# Cardiolipin Biosynthesis CL(i-12:0/18:0/18:2(9Z,11Z)/i-20:0) (SMP0239906)

Organism: Homo sapiens
Category: Metabolite Pathway / Metabolic

## Reactions among these elements
1. Dihydroxyacetone phosphate + NADH => Glycerol 3-phosphate + NAD; catalysed by Glycerol-3-phosphate dehydrogenase [NAD(+)], cytoplasmic (GPD1)
2. Isododecanoyl-CoA + Glycerol 3-phosphate => Coenzyme A + LysoPA(i-12:0/0:0); catalysed by Glycerol-3-phosphate acyltransferase (GPAM)

## Proteins
Glycerol-3-phosphate dehydrogenase [NAD(+)], cytoplasmic (GPD1, P21695); 1-Acyl-sn-glycerol-3-phosphate acyltransferase epsilon (AGPAT5, Q9NUQ2); Phosphatidate cytidylyltransferase 2 (CDS2, O95674); CDP-diacylglycerol--glycerol-3-phosphate 3-phosphatidyltransferase, mitochondrial (PGS1, Q32NB8); Phosphatidylglycerophosphatase and protein-tyrosine phosphatase 1 (PTPMT1, Q8WUK0); Cardiolipin synthase (CRLS1, Q9UJA2); Glycerol-3-phosphate acyltransferase

## Genes in the diagram
GPAM

## Metabolites
CDP-DG(18:2(9Z,11Z)/i-20:0); Coenzyme A; Cytidine monophosphate; Cytidine triphosphate; Dihydroxyacetone phosphate; Glycerol 3-phosphate; Hydrogen Ion; Isododecanoyl-CoA; LysoPA(i-12:0/0:0); NAD; NADH; PG(16:0/16:0); Phosphate; Pyrophosphate; Stearoyl-CoA; Water

## Description
Cardiolipin (CL) is an important component of the inner mitochondrial membrane where it constitutes about 20% of the total lipid composition. It is essential for the optimal function of numerous enzymes that are involved in mitochondrial energy metabolism (Wikipedia). Cardiolipin biosynthesis occurs mainly in the mitochondria, but there also exists an alternative synthesis route for CDP-diacylglycerol that takes place in the endoplasmic reticulum. This second route may supplement this pathway. All membrane-localized enzymes are coloured dark green in the image. First, dihydroxyacetone phosphate (or glycerone phosphate) from glycolysis is used by the cytosolic enzyme glycerol-3-phosphate dehydrogenase [NAD(+)] to synthesize sn-glycerol 3-phosphate. Second, the mitochondrial outer membrane enzyme glycerol-3-phosphate acyltransferase esterifies an acyl-group to the sn-1 position of sn-glycerol 3-phosphate to form 1-acyl-sn-glycerol 3-phosphate (lysophosphatidic acid or LPA). Third, the enzyme 1-acyl-sn-glycerol-3-phosphate acyltransferase converts LPA into phosphatidic acid (PA or 1,2-diacyl-sn-glycerol 3-phosphate) by esterifying an acyl-group to the sn-2 position of the glycerol backbone. PA is then transferred to the inner mitochondrial membrane to continue cardiolipin synthesis. Fourth, magnesium-dependent phosphatidate cytidylyltransferase catalyzes the conversion of PA into CDP-diacylglycerol. Fifth, CDP-diacylglycerol--glycerol-3-phosphate 3-phosphatidyltransferase synthesizes phosphatidylglycerophosphate (PGP). Sixth, phosphatidylglycerophosphatase and protein-tyrosine phosphatase dephosphorylates PGP to form phosphatidylglycerol (PG). Last, cardiolipin synthase catalyzes the synthesis of cardiolipin by transferring a phosphatidyl group from a second CDP-diacylglycerol to PG. It requires a divalent metal cation cofactor.

## References
PMID 16678169, PMID 21173190, PMID 22409430, PMID 16460752, PMID 24549054, PMID 7772607, PMID 14702039, PMID 17974005